One subsystem of AGORA2 Escherichia coli KTE64, a genome-scale metabolic model of Escherichia coli KTE64, version 2.01: 15 reactions and 21 genes.

1. 4-amino-5-hydroxymethyl-2-methylpyrimidine synthetase
   5-amino-1-(5-phospho-D-ribosyl)imidazole + H2O -> 4-Amino-5-hydroxymethyl-2-methylpyrimidine + glycolaldehyde + 0.5 O2 + phosphate  (cytosol)
   Genes: A1U1_RS03795

2. hydroxymethylpyrimidine kinase (ATP), EC 2.7.1.49
   4-Amino-5-hydroxymethyl-2-methylpyrimidine + ATP -> 4-Amino-2-methyl-5-phosphomethylpyrimidine + ADP + H+  (cytosol)
   Genes: A1U1_RS13925

3. phosphomethylpyrimidine kinase, EC 2.7.4.7
   4-Amino-2-methyl-5-phosphomethylpyrimidine + ATP -> 2-Methyl-4-amino-5-hydroxymethylpyrimidine diphosphate + ADP  (cytosol)
   Genes: 1182671.3.2220_18.peg

4. thiamine-phosphate diphosphorylase, EC 2.5.1.3
   2-Methyl-4-amino-5-hydroxymethylpyrimidine diphosphate + 4-Methyl-5-(2-phosphoethyl)-thiazole + H+ -> Diphosphate + Thiamin monophosphate  (cytosol)
   Genes: A1U1_RS03800

5. Thiamin Phosphatase, EC 3.1.3.1, 3.1.3.100, 3.1.3.2
   H2O + Thiamin monophosphate -> phosphate + Thiamin  (cytosol)

6. thiamine kinase, EC 2.7.1.89
   ATP + Thiamin -> ADP + H+ + Thiamin monophosphate  (cytosol)
   Genes: A1U1_RS19300 or WP_016239915.1

7. thiamine-phosphate kinase, EC 2.7.4.16
   ATP + Thiamin monophosphate -> ADP + Thiamine diphosphate  (cytosol)
   Genes: A1U1_RS22850 or WP_000742107.1

8. Thiamine-phosphate diphosphorylase
   2-Methyl-4-amino-5-hydroxymethylpyrimidine diphosphate + 4-Methyl-5-[2-(phosphonooxy)ethyl]-1,3-thiazole-2-carboxylate + 2 H+ <-> CO2 + Diphosphate + Thiamin monophosphate  (cytosol)
   Genes: 1182671.3.4361_5.peg

9. thiaminase, EC 3.5.99.2
   H2O + Thiamin -> 4-Amino-5-hydroxymethyl-2-methylpyrimidine + 4-Methyl-5-(2-hydroxyethyl)-thiazole + H+  (cytosol)
   Genes: A1U1_RS21750 or WP_001237071.1 or WP_000766902.1

10. hydroxyethylthiazole kinase, EC 2.7.1.50
   4-Methyl-5-(2-hydroxyethyl)-thiazole + ATP -> 4-Methyl-5-(2-phosphoethyl)-thiazole + ADP + H+  (cytosol)
   Genes: A1U1_RS13920 or WP_001195589.1

11. 4-amino-2-methyl-5-phosphomethylpyrimidine synthetase
   5-amino-1-(5-phospho-D-ribosyl)imidazole + H2O + NAD+ -> 4-Amino-2-methyl-5-phosphomethylpyrimidine + 2 Formate + 3 H+ + NADH  (cytosol)

12. 4-amino-2-methyl-5-phosphomethylpyrimidine synthetase
   5-amino-1-(5-phospho-D-ribosyl)imidazole + S-Adenosyl-L-methionine -> 4-Amino-2-methyl-5-phosphomethylpyrimidine + carbon monoxide + 5-Deoxyadenosine + Formate + 2 H+ + L-methionine  (cytosol)
   Genes: 1182671.3.4362_16.peg

13. tRNA uracil 4-sulfurtransferase
   Adenylyl-[ThiS protein] + S-sulfanylcysteine-[IscS protein] + NADPH <-> AMP + HS-[IscS protein] + NADP+ + Thiocarboxy-[ThiS protein]  (cytosol)
   Genes: 1182671.3.299_21.peg

14. Thiazole synthase
   1-deoxy-D-xylulose 5-phosphate + Iminoglycine + Thiocarboxy-[ThiS protein] <-> 2-[(2R,5Z)-2-Carboxy-4-methylthiazol-5(2H)-ylidene]ethyl phosphate + 2 H2O + H+ + [ThiS protein]  (cytosol)
   Genes: 1182671.3.4358.peg

15. thiazole phosphate synthesis
   ATP + L-cysteine + 1-deoxy-D-xylulose 5-phosphate + L-tyrosine -> 4-Hydroxy-benzyl alcohol + 4-Methyl-5-(2-phosphoethyl)-thiazole + L-alanine + AMP + CO2 + H2O + H+ + Diphosphate  (cytosol)
   Genes: A1U1_RS03815 and unknown gene and A1U1_RS03805 and unknown gene and WP_000577988.1 and A1U1_RS03810

Subsystem: Thiamine metabolism